A KEGG organism pathway
Organism: Bacillus licheniformis DSM 13 = ATCC 14580 (Prokaryotes > Bacteria > Bacilli > Bacillus)
Derived from the reference map by orthology, which does not show that the pathway is active here.

Genes
tagO (BLi03798): putative undecaprenyl-phosphate N-acetylglucosaminyl 1-phosphate transferase TagO [K02851; EC 2.7.8.33, 2.7.8.35]

This pathway is O-Antigen repeat unit biosynthesis - Bacillus licheniformis DSM 13 = ATCC 14580.
KEGG pathway bld00542
Class: Metabolism > Glycan biosynthesis and metabolism
